Achromobacter xylosoxidans GCA_001957055.1 (cristalzucsd/Achromobacter_xylosoxidans): Lipopolysaccharide Biosynthesis / Recycling
Organism: Achromobacter xylosoxidans
41 reactions and 34 genes.
The model file names no subsystems; reactions are grouped by the subsystem or pathway that their identifiers have in BiGG, VMH, KEGG or MetaCyc, so a group may be only a fragment of its pathway.

1. Glucosyltransferase I (LPS core synthesis)
   Inner core oligosaccharide lipid A (E coli) + UDPglucose → H+ + Glucosyl-inner core oligosaccharide lipid A + UDP  (cytoplasm)
   Genes: G_OMG86819__46__1 [OMG86819.1]
   MetaNetX MNXR143137

2. Glucosyltransferase III (LPS core synthesis)
   Glucosyl-galactosyl-glucosyl-inner core oligosaccharide lipid A + UDPglucose → H+ + Glucosyl-glucosyl-galactosyl-glucosyl-inner core oligosaccharide lipid A + UDP  (cytoplasm)
   Genes: G_OMG86817__46__1 [OMG86817.1]
   MetaNetX MNXR143139

3. Heptosyltransferase IV (LPS core synthesis), EC 2.4.1.56
   ADP-L-glycero-D-manno-heptose + Glucosyl-glucosyl-galactosyl-glucosyl-inner core oligosaccharide lipid A → H+ + ADP + Core oligosaccharide lipid A  (cytoplasm)
   Genes: G_OMG81393__46__1 [OMG81393.1]
   MetaNetX MNXR100607

4. Core oligosaccharide lipid A transport via ABC system (periplasm)
   ATP [cytoplasm] + H2O [cytoplasm] + Core oligosaccharide lipid A [cytoplasm] → H+ [cytoplasm] + ADP [cytoplasm] + Phosphate [cytoplasm] + Core oligosaccharide lipid A [periplasm]
   Genes: G_OMG86812__46__1 [OMG86812.1]
   MetaNetX MNXR96844

5. Core oligosaccharide lipid A transport via ABC system (periplasm to extracellular)
   ATP [cytoplasm] + Core oligosaccharide lipid A [periplasm] + H2O [cytoplasm] → H+ [cytoplasm] + ADP [cytoplasm] + Phosphate [cytoplasm] + Core oligosaccharide lipid A [extracellular]
   Genes: (G_OMG75842__46__1 [OMG75842.1] or G_OMG75842__46__1 [OMG75842.1]) and G_OMG84994__46__1 [OMG84994.1] and G_OMG84995__46__1 [OMG84995.1] and G_OMG87191__46__1 [OMG87191.1] and G_OMG80995__46__1 [OMG80995.1] and G_OMG84996__46__1 [OMG84996.1] and G_OMG84650__46__1 [OMG84650.1]
   MetaNetX MNXR96845

6. Core oligosaccharide lipid A:hexadecanoate transferase (n-C16:0) (extracellular membrane)
   H+ + Core oligosaccharide lipid A + Hexadecanoate (n-C16:0) → Hepta-acylated core oligosaccharide lipid A (E. coli) + H2O  (extracellular)
   Genes: G_OMG84698__46__1 [OMG84698.1]
   MetaNetX MNXR101078

7. Enterobacterial common antigen transferase (flippase, cytoplasm to periplasm)
   Undecaprenyl-diphospho N-acetylglucosamine-N-acetylmannosaminuronate-N-acetamido-4,6-dideoxy-D-galactose [cytoplasm] → Undecaprenyl-diphospho N-acetylglucosamine-N-acetylmannosaminuronate-N-acetamido-4,6-dideoxy-D-galactose [periplasm]
   Genes: G_OMG84036__46__1 [OMG84036.1]
   MetaNetX MNXR97878

8. KDO(2)-lipid IV A transport via ABC system (periplasm to extracellular)
   ATP [cytoplasm] + KDO(2)-lipid IV(A) [periplasm] + H2O [cytoplasm] → H+ [cytoplasm] + ADP [cytoplasm] + Phosphate [cytoplasm] + KDO(2)-lipid IV(A) [extracellular]
   Genes: G_OMG84994__46__1 [OMG84994.1]
   MetaNetX MNXR100900

9. Arabinose modified core oligosaccharide lipid A transport via ABC system (periplasm to extracellular)
   ATP [cytoplasm] + 4-Amino-4-deoxy-L-arabinose modified core oligosaccharide lipid A [periplasm] + H2O [cytoplasm] → H+ [cytoplasm] + ADP [cytoplasm] + Phosphate [cytoplasm] + 4-Amino-4-deoxy-L-arabinose modified core oligosaccharide lipid A [extracellular]
   Genes: G_OMG84994__46__1 [OMG84994.1]
   MetaNetX MNXR95378

10. Enterobacterial common antigen (x4) core oligosaccharide lipid A transport via ABC system (periplasm to extracellular)
   ATP [cytoplasm] + (enterobacterial common antigen)x4 core oligosaccharide lipid A [periplasm] + H2O [cytoplasm] → H+ [cytoplasm] + ADP [cytoplasm] + Phosphate [cytoplasm] + (enterobacterial common antigen)x4 core oligosaccharide lipid A [extracellular]
   Genes: G_OMG86991__46__1 [OMG86991.1]
   MetaNetX MNXR97871

11. Core oligosaccharide lipid A diphosphate transport via ABC system (periplasm to extracellular)
   Core oligosaccharide lipid A diphosphate [periplasm] + ATP [cytoplasm] + H2O [cytoplasm] → H+ [cytoplasm] + ADP [cytoplasm] + Phosphate [cytoplasm] + Core oligosaccharide lipid A diphosphate [extracellular]
   Genes: G_OMG84994__46__1 [OMG84994.1]
   MetaNetX MNXR96843

12. Sedoheptulose 7-phosphate isomerase, EC 5.3.1.28
   Sedoheptulose 7-phosphate → D-Glycero-D-manno-heptose 7-phosphate  (cytoplasm)
   Genes: G_OMG84984__46__1 [OMG84984.1]
   KEGG R05645, R09768; MetaNetX MNXR139387

13. D-glycero-D-manno-heptose 7-phosphate kinase
   ATP + D-Glycero-D-manno-heptose 7-phosphate → H+ + ADP + D-Glycero-D-manno-heptose 1,7-bisphosphate  (cytoplasm)
   Genes: G_OMG87072__46__1 [OMG87072.1]
   MetaNetX MNXR143147

14. D-glycero-D-manno-heptose 1,7-bisphosphate phosphatase
   H2O + D-Glycero-D-manno-heptose 1,7-bisphosphate → Phosphate + D-Glycero-D-manno-heptose 1-phosphate  (cytoplasm)
   Genes: G_OMG84640__46__1 [OMG84640.1]
   MetaNetX MNXR100380

15. D-glycero-D-manno-hepose 1-phosphate adenyltransferase, EC 2.7.7.70
   H+ + ATP + D-Glycero-D-manno-heptose 1-phosphate → Diphosphate + ADP-D-glycero-D-manno-heptose  (cytoplasm)
   Genes: G_OMG78367__46__1 [OMG78367.1] or G_OMG87072__46__1 [OMG87072.1]
   Rhea 27468, 27466; KEGG R05644; MetaNetX MNXR100378

16. ADP-D-glycero-D-manno-heptose epimerase, EC 5.1.3.20
   ADP-D-glycero-D-manno-heptose → ADP-L-glycero-D-manno-heptose  (cytoplasm)
   Genes: G_OMG87071__46__1 [OMG87071.1]
   Rhea 17579, 17578; KEGG R05176; MetaNetX MNXR95551

17. Heptosyltransferase I (LPS core synthesis), EC 2.4
   ADP-L-glycero-D-manno-heptose + KDO(2)-lipid (A) → H+ + Heptosyl-kdo2-lipidA + ADP  (cytoplasm)
   Genes: G_OMG84192__46__1 [OMG84192.1]
   Rhea 28404, 28405; MetaNetX MNXR100602

18. Heptosyltransferase III (LPS core synthesis)
   ADP-L-glycero-D-manno-heptose + Phospho-heptosyl-heptosyl-kdo2-lipidA → Heptosyl-phospho-heptosyl-heptosyl-kdo2-lipidA + H+ + ADP  (cytoplasm)
   Genes: G_OMG84192__46__1 [OMG84192.1]
   MetaNetX MNXR100606

19. Undecaprenyl phosphate-L-Ara4FN transferase
   Uridine 5''-diphospho-{beta}-4-deoxy-4-formamido-L-arabinose + Undecaprenyl phosphate → Undecaprenyl phosphate-4-amino-4-formyl-L-arabinose + UDP  (cytoplasm)
   Genes: G_OMG85300__46__1 [OMG85300.1]
   MetaNetX MNXR105133

20. Phosphoethanolamine lipid A transport via ABC system (periplasm to extracellular)
   ATP [cytoplasm] + Phosphoethanolamine KDO(2)-lipid (A) [periplasm] + H2O [cytoplasm] → H+ [cytoplasm] + ADP [cytoplasm] + Phosphate [cytoplasm] + Phosphoethanolamine KDO(2)-lipid (A) [extracellular]
   Genes: G_OMG77062__46__1 [OMG77062.1]
   MetaNetX MNXR97922

21. O16 antigen (x4) core oligosaccharide lipid A transport via ABC system (periplasm to extracellular)
   ATP [cytoplasm] + H2O [cytoplasm] + (O16 antigen)x4 core oligosaccharide lipid A [periplasm] → H+ [cytoplasm] + (O16 antigen)x4 core oligosaccharide lipid A [extracellular] + ADP [cytoplasm] + Phosphate [cytoplasm]
   Genes: (G_OMG75842__46__1 [OMG75842.1] or G_OMG75842__46__1 [OMG75842.1]) and G_OMG84994__46__1 [OMG84994.1] and G_OMG84995__46__1 [OMG84995.1] and G_OMG87191__46__1 [OMG87191.1] and G_OMG80995__46__1 [OMG80995.1] and G_OMG84996__46__1 [OMG84996.1] and G_OMG84650__46__1 [OMG84650.1]
   MetaNetX MNXR102075

22. UDP-N-acetylglucosamine acyltransferase, EC 2.3.1.129
   UDP-N-acetyl-D-glucosamine + (R)-3-Hydroxytetradecanoyl-[acyl-carrier protein] ⇌ UDP-3-O-(3-hydroxytetradecanoyl)-N-acetylglucosamine + Acyl carrier protein  (cytoplasm)
   Genes: G_OMG82144__46__1 [OMG82144.1]
   KEGG R04567; MetaNetX MNXR105028

23. UDP-3-O-acetylglucosamine deacetylase, EC 3.5.1.108
   UDP-3-O-(3-hydroxytetradecanoyl)-N-acetylglucosamine + H2O → Acetate + UDP-3-O-(3-hydroxytetradecanoyl)-D-glucosamine  (cytoplasm)
   Genes: G_OMG84710__46__1 [OMG84710.1]
   Rhea 25212, 25209; KEGG R04587; MetaNetX MNXR105110

24. UDP-3-O-(3-hydroxymyristoyl)glucosamine acyltransferase, EC 2.3.1.191
   UDP-3-O-(3-hydroxytetradecanoyl)-D-glucosamine + (R)-3-Hydroxytetradecanoyl-[acyl-carrier protein] → H+ + UDP-2,3-bis(3-hydroxytetradecanoyl)glucosamine + Acyl carrier protein  (cytoplasm)
   Genes: G_OMG82142__46__1 [OMG82142.1]
   KEGG R04550; MetaNetX MNXR105007

25. UDP-sugar hydrolase, EC 3.6.1.54
   UDP-2,3-bis(3-hydroxytetradecanoyl)glucosamine + H2O → 2 H+ + UMP + 2,3-Bis(3-hydroxytetradecanoyl)-beta-D-glucosaminyl 1-phosphate  (cytoplasm)
   Genes: G_OMG80504__46__1 [OMG80504.1]
   Rhea 25216, 25215; KEGG R04549; MetaNetX MNXR105170

26. Lipid A disaccaride synthase, EC 2.4.1.182
   2,3-Bis(3-hydroxytetradecanoyl)-beta-D-glucosaminyl 1-phosphate + UDP-2,3-bis(3-hydroxytetradecanoyl)glucosamine → H+ + Lipid A Disaccharide + UDP  (cytoplasm)
   Genes: G_OMG82145__46__1 [OMG82145.1]
   Rhea 22668, 22669; KEGG R04606; MetaNetX MNXR101119

27. Tetraacyldisaccharide 4'kinase, EC 2.7.1.130
   ATP + Lipid A Disaccharide → H+ + ADP + 2,3,2'3'-Tetrakis(beta-hydroxymyristoyl)-D-glucosaminyl-1,6-beta-D-glucosamine 1,4'-bisphosphate  (cytoplasm)
   Genes: G_OMG78204__46__1 [OMG78204.1]
   Rhea 20702, 20701; KEGG R04657; MetaNetX MNXR104762

28. 3-deoxy-D-manno-octulosonic acid transferase, EC 2.4.99.12
   CMP-3-deoxy-D-manno-octulosonate + 2,3,2'3'-Tetrakis(beta-hydroxymyristoyl)-D-glucosaminyl-1,6-beta-D-glucosamine 1,4'-bisphosphate → H+ + CMP + KDO-lipid IV(A)  (cytoplasm)
   Genes: G_OMG84077__46__1 [OMG84077.1]
   Rhea 28067, 28068; KEGG R04658; MetaNetX MNXR101683

29. 3-deoxy-D-manno-octulosonic acid transferase, EC 2.4.99.13
   CMP-3-deoxy-D-manno-octulosonate + KDO-lipid IV(A) → H+ + CMP + KDO(2)-lipid IV(A)  (cytoplasm)
   Genes: G_OMG84077__46__1 [OMG84077.1]
   Rhea 28063, 28062; KEGG R05074, R06285; MetaNetX MNXR101684

30. Endotoxin Synthesis (lauroyl transferase), EC 2.3.1.241
   Dodecanoyl-ACP (n-C12:0ACP) + KDO(2)-lipid IV(A) → KDO(2)-lipid IV(A) with laurate + Acyl carrier protein  (cytoplasm)
   Genes: G_OMG84047__46__1 [OMG84047.1] or G_OMG84047__46__1 [OMG84047.1]
   MetaNetX MNXR97899

31. Endotoxin Synthesis (myristoyl transferase), EC 2.3.1.243
   KDO(2)-lipid IV(A) with laurate + Myristoyl-ACP (n-C14:0ACP) → KDO(2)-lipid (A) + Acyl carrier protein  (cytoplasm)
   Genes: G_OMG84048__46__1 [OMG84048.1]
   MetaNetX MNXR97901

32. Lipid A transport via ABC system (periplasm)
   KDO(2)-lipid (A) [cytoplasm] + ATP [cytoplasm] + H2O [cytoplasm] → H+ [cytoplasm] + ADP [cytoplasm] + Phosphate [cytoplasm] + KDO(2)-lipid (A) [periplasm]
   Genes: G_OMG86812__46__1 [OMG86812.1]
   Rhea 35251, 35254; MetaNetX MNXR101082

33. Lipid A transport via ABC system (periplasm to extracellular)
   KDO(2)-lipid (A) [periplasm] + ATP [cytoplasm] + H2O [cytoplasm] → H+ [cytoplasm] + ADP [cytoplasm] + Phosphate [cytoplasm] + KDO(2)-lipid (A) [extracellular]
   Genes: (G_OMG75842__46__1 [OMG75842.1] or G_OMG75842__46__1 [OMG75842.1]) and G_OMG84994__46__1 [OMG84994.1] and G_OMG84995__46__1 [OMG84995.1] and G_OMG87191__46__1 [OMG87191.1] and G_OMG80995__46__1 [OMG80995.1] and G_OMG84996__46__1 [OMG84996.1] and G_OMG84650__46__1 [OMG84650.1]
   MetaNetX MNXR101083

34. Lipid A:hexadecanoate transferase (n-C16:0) (extracellular membrane)
   H+ + KDO(2)-lipid (A) + Hexadecanoate (n-C16:0) → Hepta-acylated KDO(2)-lipid (A) + H2O  (extracellular)
   Genes: G_OMG84698__46__1 [OMG84698.1]
   MetaNetX MNXR101079

35. Endotoxin Synthesis (palmitoleoyl ACP)
   Cis-hexadec-9-enoyl-[acyl-carrier protein] (n-C16:1) + KDO(2)-lipid IV(A) → KDO(2)-lipid IV(A) with palmitoleoyl + Acyl carrier protein  (cytoplasm)
   Genes: G_OMG84048__46__1 [OMG84048.1]
   MetaNetX MNXR97903

36. Endotoxin Synthesis (myristoyl transferase)
   KDO(2)-lipid IV(A) with palmitoleoyl + Myristoyl-ACP (n-C14:0ACP) → Cold adapted KDO(2)-lipid (A) + Acyl carrier protein  (cytoplasm)
   Genes: G_OMG84048__46__1 [OMG84048.1]
   MetaNetX MNXR97904

37. Lipid (cold) A transport via ABC system (periplasm)
   ATP [cytoplasm] + H2O [cytoplasm] + Cold adapted KDO(2)-lipid (A) [cytoplasm] → H+ [cytoplasm] + Cold adapted KDO(2)-lipid (A) [periplasm] + ADP [cytoplasm] + Phosphate [cytoplasm]
   Genes: G_OMG86812__46__1 [OMG86812.1]
   MetaNetX MNXR101077

38. Cold lipid A transport via ABC system (periplasm to extracellular)
   Cold adapted KDO(2)-lipid (A) [periplasm] + ATP [cytoplasm] + H2O [cytoplasm] → H+ [cytoplasm] + ADP [cytoplasm] + Cold adapted KDO(2)-lipid (A) [extracellular] + Phosphate [cytoplasm]
   Genes: G_OMG84994__46__1 [OMG84994.1]
   MetaNetX MNXR96766

39. 3-deoxy -D-manno-octulosonic -acid 8-phosphate synthase, EC 2.5.1.55
   Phosphoenolpyruvate + H2O + D-Arabinose 5-phosphate → Phosphate + 3-Deoxy-D-manno-octulosonate 8-phosphate  (cytoplasm)
   Genes: G_OMG86037__46__1 [OMG86037.1]
   Rhea 14054, 14053; KEGG R03254; MetaNetX MNXR141202

40. 3-deoxy-manno-octulosonate-8-phosphatase, EC 3.1.3.45
   H2O + 3-Deoxy-D-manno-octulosonate 8-phosphate → Phosphate + 3-Deoxy-D-manno-2-octulosonate  (cytoplasm)
   Genes: G_OMG84997__46__1 [OMG84997.1]
   Rhea 11501, 11503; MetaNetX MNXR141191

41. 3-deoxy-manno-octulosonate cytidylyltransferase, EC 2.7.7.38
   CTP + 3-Deoxy-D-manno-2-octulosonate → Diphosphate + CMP-3-deoxy-D-manno-octulosonate  (cytoplasm)
   Genes: G_OMG78201__46__1 [OMG78201.1]
   Rhea 23449, 23448; MetaNetX MNXR100932

Genes: G_OMG80504__46__1, G_OMG82145__46__1, G_OMG78201__46__1, G_OMG84047__46__1, G_OMG84048__46__1, G_OMG84640__46__1, G_OMG87071__46__1, G_OMG78367__46__1, G_OMG87072__46__1, G_OMG84997__46__1, G_OMG84710__46__1, G_OMG84698__46__1, G_OMG86819__46__1, G_OMG86812__46__1, G_OMG86817__46__1, G_OMG84036__46__1, G_OMG84994__46__1, G_OMG86991__46__1, G_OMG84984__46__1, G_OMG82142__46__1, G_OMG85300__46__1, G_OMG77062__46__1, G_OMG75842__46__1, G_OMG84995__46__1, G_OMG87191__46__1, G_OMG80995__46__1, G_OMG84996__46__1, G_OMG84650__46__1, G_OMG82144__46__1, G_OMG81393__46__1, G_OMG86037__46__1, G_OMG84192__46__1, G_OMG84077__46__1, G_OMG78204__46__1